xanthine and xanthosine salvage in an organism or community that the file does not name
Subsystem of SRR22360815_bin.18 (ParkinsonLab/Chicken_microbiome), a genome-scale metabolic model of an organism or community that the file does not name. It holds 3 reactions and 1 gene.
The model file names no subsystems; reactions are grouped by the subsystem or pathway that their identifiers have in BiGG, VMH, KEGG or MetaCyc, so a group may be only a fragment of its pathway.

1. Deoxyguanosine:orthophosphate ribosyltransferase (rxn01446_c0), EC 2.4.2.2, 2.4.2.4
   Phosphate + Deoxyguanosine <-> deoxyribose-1-phosphate + Guanine  (cytosol)
   Genes: k141_108357_633_1790
   KEGG R01969; MetaNetX MNXR103346

2. deoxyuridine:orthophosphate 2-deoxy-D-ribosyltransferase (rxn01799_c0), EC 2.4.2.2, 2.4.2.4
   Phosphate + Deoxyuridine <-> deoxyribose-1-phosphate + Uracil  (cytosol)
   Genes: k141_108357_633_1790
   KEGG R02484; MetaNetX MNXR97818

3. Deoxyinosine:orthophosphate ribosyltransferase (rxn01985_c0), EC 2.4.2.2, 2.4.2.4
   Phosphate + Deoxyinosine <-> deoxyribose-1-phosphate + HYXN  (cytosol)
   Genes: k141_108357_633_1790
   KEGG R02748; MetaNetX MNXR103348